Glycine, Serine and threonine metabolism in an organism or community that the file does not name
Subsystem of P. fluorescens SBW25 genome-scale model (Fxe/biomodels), a genome-scale metabolic model of an organism or community that the file does not name. It holds 26 reactions.

1. phosphoserine aminotransferase (ENZRXN3EM_761), EC 2.6.1.52
   3-phospho-serine + alpha-ketoglutarate ⇌ 3-phospho-hydroxypyruvate + L-glutamate  (cytoplasm)

2. putative diaminobutyrate--2-oxoglutarate transaminase__putative diaminobutyrate--2-oxoglutarate aminotransferase__diaminobutyrate--2-oxoglutarate aminotransferase (ENZRXN3EM_1152__ENZRXN3EM_1255__ENZRXN3EM_455), EC 2.6.1.76
   alpha-ketoglutarate + L-2,4-diaminobutanoate ⇌ L-aspartate-semialdehyde + L-glutamate  (cytoplasm)

3. D-3-phosphoglycerate dehydrogenase (ENZRXN3EM_231), EC 1.1.1.95
   3-phosphoglycerate + NAD+ ⇌ 3-phospho-hydroxypyruvate + H+ + NADH  (cytoplasm)

4. Choline sulfate ABC transport (MVRXN_286)
   ATP [cytoplasm] + choline sulfate [extracellular] + H2O [cytoplasm] → ADP [cytoplasm] + choline sulfate [cytoplasm] + phosphate [cytoplasm]

5. putative choline sulfatase (ENZRXN3EM_1023), EC 3.1.6.6
   choline sulfate + H2O → choline + sulfate  (cytoplasm)

6. probable alcohol dehydrogenase (ENZRXN3EM_794), EC 1.1.1.1
   choline + NAD+ ⇌ betaine aldehyde + H+ + NADH  (cytoplasm)

7. putative betaine aldehyde dehydrogenase__putative betaine aldehyde dehydrogenase__betaine aldehyde dehydrogenase (ENZRXN3EM_1083__ENZRXN3EM_1329__ENZRXN3EM_256), EC 1.2.1.8
   betaine aldehyde + H2O + NAD+ → glycine betaine + H+ + NADH  (cytoplasm)

8. Glycine betaine demethylase (ENZRXN3EM_1869), EC 2.1.1.5
   glycine betaine + L-homocysteine → dimethylglycine + L-methionine  (cytoplasm)

9. Dimethylglycine demethylase (ENZRXN3EM_1833), EC 1.5.99.2
   dimethylglycine + FAD + H2O ⇌ FADH2 + formaldehyde + sarcosine  (cytoplasm)

10. sarcosine oxidase__sarcosine oxidase (ENZRXN3EM_263__ENZRXN3EM_687), EC 1.5.3.1
   H2O + O2 + sarcosine → formaldehyde + glycine + H2O2  (cytoplasm)

11. serine hydroxymethyltransferase__serine hydroxymethyltransferase (ENZRXN3EM_260__ENZRXN3EM_313), EC 2.1.2.1
   5,10-methylene-THF + glycine + H2O ⇌ L-serine + tetrahydrofolate  (cytoplasm)

12. L-serine dehydratase _L-serine dehydratase__L-serine dehydratase 1 (ENZRXN3EM_257__ENZRXN3EM_378__ENZRXN3EM_862), EC 4.3.1.17
   L-serine ⇌ ammonia + pyruvate  (cytoplasm)

13. serine tRNA synthetase (ENZRXN3EM_563), EC 6.1.1.11
   ATP + L-serine + tRNAsec → AMP + diphosphate + L-seryl-tRNAsec  (cytoplasm)

14. serine tRNA synthetase (ENZRXN3EM_564), EC 6.1.1.11
   ATP + L-serine + tRNAser → AMP + diphosphate + L-seryl-tRNAser  (cytoplasm)

15. Gcv2; Glycine cleavage system (lumped rxn.)__Gcv1; Glycine cleavage system (lumped rxn.) (ENZRXN3EM_5324__MVRXN_277)
   glycine + NAD+ + tetrahydrofolate → 5,10-methylene-THF + ammonia + CO2 + H+ + NADH  (cytoplasm)

16. low-specificity L-threonine aldolase__L-allo-threonine aldolase (ENZRXN3EM_258__ENZRXN3EM_1401), EC 4.1.2.5
   L-allo-threonine ⇌ acetaldehyde + glycine  (cytoplasm)

17. low-specificity L-threonine aldolase (ENZRXN3EM_259), EC 4.1.2.5
   L-threonine ⇌ acetaldehyde + glycine  (cytoplasm)

18. glycyl-tRNA synthetase (ENZRXN3EM_1011), EC 6.1.1.14
   ATP + glycine + tRNAgly → AMP + diphosphate + glycyl-tRNAgly  (cytoplasm)

19. putative alcohol dehydrogenase (ENZRXN3EM_492), EC 1.1.1.1
   choline + NAD+ → betaine aldehyde + H+ + NADH  (cytoplasm)

20. glycerate kinase (ENZRXN3EM_625), EC 2.7.1.31
   ATP + glycerate → 3-phosphoglycerate + ADP  (cytoplasm)

21. putative hydroxypyruvate reductase__glycerate dehydrogenase (ENZRXN3EM_1124__ENZRXN3EM_877), EC 1.1.1.29
   glycerate + NAD+ ⇌ H+ + hydroxypyruvate + NADH  (cytoplasm)

22. homoserine kinase (ENZRXN3EM_996), EC 2.7.1.39
   ATP + homoserine → ADP + O-phospho-L-homoserine  (cytoplasm)

23. putative threonine synthase__threonine synthase (ENZRXN3EM_114_ENZRXN3EM_366), EC 4.2.3.1
   H2O + O-phospho-L-homoserine → L-threonine + phosphate  (cytoplasm)

24. threonine dehydratase (ENZRXN3EM_233), EC 4.3.1.19
   L-threonine → 2-oxobutanoate + ammonia  (cytoplasm)

25. putative threonyl-tRNA synthetase (ENZRXN3EM_487), EC 6.1.1.3
   ATP + L-threonine + tRNAthr → AMP + diphosphate + L-threonyl-tRNAthr  (cytoplasm)

26. putative phosphoserine phosphatase (ENZRXN3EM_1080), EC 3.1.3.3
   H2O + L-O-phosphoserine → L-serine + phosphate  (cytoplasm)